# Protein export - Porphyrobacter sp. HT-58-2
KEGG pathway phz03060
Organism: Porphyrobacter sp. HT-58-2 (Prokaryotes > Bacteria > Alphaproteobacteria > Porphyrobacter)
The steps and any description are KEGG's general ones. This genome's genes are matched to them by orthology.
Class: Genetic Information Processing > Folding, sorting and degradation

The protein export is the active transport of proteins from the cytoplasm to the exterior of the cell, or to the periplasmic compartment in Gram-negative bacteria. The sec dependent pathway is the general protein export system that transports newly synthesized proteins into or across the cell membrane. The translocation channel is formed from a conserved trimeric membrane protein complex, called the Sec61/SecY complex. The twin-arginine translocation (Tat) pathway is another protein transport system that transports folded proteins in bacteria, archaea, and chloroplasts. Many Tat systems comprise three functionally different membrane proteins, TatA, TatB, and TatC, but TatA and TatE seem to have overlapping functions, with TatA having by far the more important role.

## Genes
* CHX26_12570: preprotein translocase subunit SecY [K03076]
* secE (CHX26_04310): preprotein translocase subunit SecE [K03073]
* secG (CHX26_11260): preprotein translocase subunit SecG [K03075]
* secD (CHX26_08255): protein translocase subunit SecD [K03072]
* secF (CHX26_08260): protein translocase subunit SecF [K03074]
* yajC (CHX26_08250): preprotein translocase subunit YajC [K03210]
* CHX26_00110: membrane protein insertase YidC [K03217]
* CHX26_10085: preprotein translocase subunit SecA [K03070; EC 7.4.2.8]
* CHX26_15465: protein-export chaperone SecB [K03071]
* CHX26_12095: signal recognition particle protein [K03106; EC 3.6.5.4]
* ffs (CHX26_08335): signal recognition particle sRNA small type [K01983]
* CHX26_08590: signal recognition particle-docking protein FtsY [K03110]
* CHX26_06835: twin-arginine translocase TatA/TatE family subunit [K03116]
* tatB (CHX26_06840): twin-arginine translocase subunit TatB [K03117]
* tatC (CHX26_06845): twin-arginine translocase subunit TatC [K03118]
* lepB (CHX26_07830): signal peptidase I [K03100; EC 3.4.21.89]
* lepB (CHX26_09875): signal peptidase I [K03100; EC 3.4.21.89]
* lspA (CHX26_02025): signal peptidase II [K03101; EC 3.4.23.36]
